Exchange and demand reactions in Listeria monocytogenes serotype 1/2a str. 10-0813
Subsystem of 1196166.3 (emmamglass/PATHGENN), a genome-scale metabolic model of Listeria monocytogenes serotype 1/2a str. 10-0813. It holds 43 reactions.

Boundary reactions, extracellular, both ways: Fe2+; L-Proline; L-Histidine; BIOT; L-Tyrosine; Pyridoxol; L-Methionine; Na+; L-Tryptophan; L-Isoleucine; L-Arginine; L-Leucine; Mg; PAN; Folate; Thyminose; Phosphate; L-Valine; Co2+; K+; Cl-; Nicotinamide; L-Glutamate; HYXN; Riboflavin; Mn2+; L-Cysteine; L-Lysine; Ca2+; L-Alanine; L-Asparagine; L-Aspartate; L-Glutamine; Glycine; L-Phenylalanine; L-Serine; L-Threonine; D-Glucose.

Boundary reactions, cytosol, both ways: Sulfite; O2; H2O2; N2.

Boundary reactions, cytosol, leaves the system: Biomass.